Pathway: D-Amino acid metabolism - Azotobacter vinelandii CA6
KEGG pathway avd00470
Organism: Azotobacter vinelandii CA6 (Prokaryotes > Bacteria > other Gammaproteobacteria > Azotobacter)
Genes are placed on KEGG's reference pathway by orthology. The organism may not use every step.
Class: Metabolism > Metabolism of other amino acids

Reactions
2,5-Dioxopentanoate => 2-Oxoglutarate. 2,5-Dioxopentanoate + NADP+ + H2O <=> 2-Oxoglutarate + NADPH + H+ (R00264, EC 1.2.1.26). Catalysed by 2,5-dioxopentanoate dehydrogenase: AvCA6_05180, AvCA6_49290.
L-Alanine <=> D-Alanine (R00401, EC 5.1.1.1). Catalysed by alanine racemase: dadX (AvCA6_47960).
D-Alanine => D-Alanyl-D-alanine. ATP + 2 D-Alanine <=> ADP + Orthophosphate + D-Alanyl-D-alanine (R01150, EC 6.3.2.4). Catalysed by D-alanine-D-alanine ligase: ddl (AvCA6_13270).
D-Glutamine => D-Glutamate. D-Glutamine + H2O <=> D-Glutamate + Ammonia (R01579, EC 3.5.1.38). Catalysed by glutamin-(asparagin-)ase: AvCA6_07280.
D-Glutamate => UDP-N-acetylmuramoyl-L-alanyl-D-glutamate. ATP + UDP-N-acetylmuramoyl-L-alanine + D-Glutamate <=> ADP + Orthophosphate + UDP-N-acetylmuramoyl-L-alanyl-D-glutamate (R02783, EC 6.3.2.9). Catalysed by UDP-N-acetylmuramoylalanine--D-glutamate ligase: murD (AvCA6_13230).
L-Glutamate <=> D-Glutamate (R00260, EC 5.1.1.3). Catalysed by glutamate racemase: murI (AvCA6_41440).
D-Phenylalanine => Phenylpyruvate. D-Phenylalanine + H2O + Quinone <=> Phenylpyruvate + Ammonia + Hydroquinone (R01374, EC 1.4.5.1). Catalysed by D-amino-acid dehydrogenase: dadA (AvCA6_47980).
LL-2,6-Diaminoheptanedioate <=> meso-2,6-Diaminoheptanedioate (R02735, EC 5.1.1.7). Catalysed by diaminopimelate epimerase: dapF (AvCA6_47710).
meso-2,6-Diaminoheptanedioate => L-Lysine. meso-2,6-Diaminoheptanedioate <=> L-Lysine + CO2 (R00451, EC 4.1.1.20). Catalysed by diaminopimelate decarboxylase: lysA (AvCA6_47700), AvCA6_09300.
